Valine, leucine and isoleucine biosynthesis in Bacteroides fragilis
Subsystem of 817.86 (emmamglass/PATHGENN), a genome-scale metabolic model of Bacteroides fragilis. It holds 17 reactions and 11 genes.
The model file names no subsystems; reactions are grouped by the subsystem or pathway that their identifiers have in BiGG, VMH, KEGG or MetaCyc, so a group may be only a fragment of its pathway.
The model names genes by KEGG entries, such as bfb:VU15_16860. These are probably homologs, not this organism's own genes.

- 2,3-Dihydroxy-3-methylvalerate -> 3MOP + H2O in the cytosol. Dihydroxy-Acid Dehydratase (EC 4.2.1.9), encoded by bfb:VU15_16860.
- 2 Pyruvate + H+ -> CO2 + (2S)-2-hydroxy-2-methyl-3-oxobutanoate in the cytosol. (S)-2-acetolactate pyruvate-lyase (carboxylating) (EC 2.2.1.6, 4.1.3.18), encoded by bfr:BF3761 or bfr:BF3762.
- NADPH + H+ + (2S)-2-hydroxy-2-methyl-3-oxobutanoate <-> NADP + (2R)-2,3-dihydroxy-3-methylbutanoate in the cytosol. (R)-2,3-Dihydroxy-3-methylbutanoate:NADP+ oxidoreductase (isomerizing) (EC 1.1.1.86), encoded by bfs:BF9343_3453.
- (2R)-2,3-dihydroxy-3-methylbutanoate -> 3-Methyl-2-oxobutanoate + H2O in the cytosol. (R)-2,3-Dihydroxy-3-methylbutanoate hydro-lyase (EC 4.2.1.9), encoded by bfb:VU15_16860.
- H2O + Acetyl-CoA + 3-Methyl-2-oxobutanoate -> 2-Isopropylmalate + CoA + H+ in the cytosol. 2-Isopropylmalate Synthase (EC 2.3.3.13, 4.1.3.12), encoded by acel:acsn021_37080 or bfr:BF3448 or puf:UFO1_2312.
- 2-Isopropylmalate <-> H2O + 2-Isopropylmaleate in the cytosol. Isopropylmalate Isomerase (EC 4.2.1.33), encoded by bfr:BF3446 or bfr:BF3447.
- 3-Isopropylmalate <-> 2-Isopropylmaleate + H2O in the cytosol. Isopropylmalate Isomerase (EC 4.2.1.33), encoded by bfr:BF3446 or bfr:BF3447.
- (2S)-2-hydroxy-2-methyl-3-oxobutanoate <-> 2-Oxo-3-hydroxyisovalerate in the cytosol. (S)-2-Acetolactate methylmutase (EC 1.1.1.86, 5.4.99.3), encoded by bfs:BF9343_3453.
- NADP + 2,3-Dihydroxy-isovalerate <-> NADPH + H+ + 2-Oxo-3-hydroxyisovalerate in the cytosol. (R)-2,3-Dihydroxy-3-methylbutanoate:NADP+ oxidoreductase (EC 1.1.1.86), encoded by bfs:BF9343_3453.
- H2O + Pyruvate + Acetyl-CoA -> D-Citramalate + CoA + H+ in the cytosol. (R)-citramalate synthase (EC 2.3.1.182), encoded by bfr:BF3445.
- D-Citramalate <-> H2O + Citraconate in the cytosol. (R)-2-Methylmalate Hydro-Lyase (EC 4.2.1.35), encoded by bfr:BF3446 or bfr:BF3447.
- Citraconate + H2O <-> D-erythro-3-Methylmalate in the cytosol. 2-methylmaleate hydratase, encoded by bfr:BF3446 or bfr:BF3447.
- NAD + D-erythro-3-Methylmalate -> NADH + CO2 + 2-Oxobutyrate in the cytosol. (2R,3S)-3-methylmalate:NAD+ oxidoreductase (EC 1.1.1.85), encoded by bfr:BF3444.
- Pyruvate + H+ + 2-Oxobutyrate <-> CO2 + 2-Aceto-2-hydroxybutanoate in the cytosol. Acetolactate Synthase (EC 2.2.1.6), encoded by bfr:BF3761 or bfr:BF3762.
- 2-Aceto-2-hydroxybutanoate <-> (R)-3-Hydroxy-3-methyl-2-oxopentanoate in the cytosol. (S)-2-Aceto-2-hydroxybutanoate:NADP+ oxidoreductase (isomerizing) (EC 1.1.1.86, 5.4.99.3), encoded by bfs:BF9343_3453.
- NADP + 2,3-Dihydroxy-3-methylvalerate <-> NADPH + H+ + (R)-3-Hydroxy-3-methyl-2-oxopentanoate in the cytosol. (R)-2,3-Dihydroxy-3-methylpentanoate:NADP+ oxidoreductase (EC 1.1.1.86), encoded by bfs:BF9343_3453.
- NAD + 3-Isopropylmalate <-> 2-isopropyl-3-oxosuccinate + NADH + H+ in the cytosol. (2R,3S)-3-isopropylmalate:NAD+ oxidoreductase (EC 1.1.1.85), encoded by bfr:BF3444.